A KEGG organism pathway
Organism: Burkholderia sp. CCGE1003 (Prokaryotes > Bacteria > Betaproteobacteria > Burkholderia)
Projected from a reference pathway through KEGG orthologs, so not all of it need apply to this organism.

Genes:
* BC1003_3221: preprotein translocase, SecY subunit [K03076]
* BC1003_3255: preprotein translocase, SecE subunit [K03073]
* BC1003_2321: preprotein translocase, SecG subunit [K03075]
* BC1003_0432: protein-export membrane protein SecD [K03072]
* BC1003_0431: protein-export membrane protein SecF [K03074]
* BC1003_0433: preprotein translocase, YajC subunit [K03210]
* BC1003_3525: membrane protein insertase, YidC/Oxa1 family domain containing protein [K03217]
* BC1003_3047: preprotein translocase, SecA subunit [K03070; EC 7.4.2.8]
* BC1003_0271: protein-export protein SecB [K03071]
* BC1003_3026: signal recognition particle protein [K03106; EC 3.6.5.4]
* ffs (BC1003_R0021): SRP RNA; RNA component of signal recognition particle [K01983]
* BC1003_0304: signal recognition particle-docking protein FtsY [K03110]
* BC1003_3149: twin-arginine translocation protein, TatA/E family subunit [K03116]
* BC1003_3148: twin-arginine translocation protein, TatB subunit [K03117]
* BC1003_3147: Sec-independent protein translocase, TatC subunit [K03118]
* BC1003_2508: signal peptidase I [K03100; EC 3.4.21.89]
* BC1003_2744: lipoprotein signal peptidase [K03101; EC 3.4.23.36]
* BC1003_3861: lipoprotein signal peptidase [K03101; EC 3.4.23.36]

The pathway described above: Protein export - Burkholderia sp. CCGE1003
KEGG pathway bgf03060
Class: Genetic Information Processing > Folding, sorting and degradation
